One subsystem of Model Exported from COBRA Toolbox (arendma/COMMIT), a genome-scale metabolic model of Chlamydomonas reinhardtii: 26 reactions and 23 genes.

- PP-Dol(-a1)GlcNAc(4-b1)GlcNAc + GDP-D-mannose => PP-Dol(-a1)GlcNAc(4-b1)GlcNAc(4-b1)Man + GDP + H+ in the cytosol. chitobiosyldiphosphodolichol beta-mannosyltransferase, encoded by Cre12.g516550.t1.2.
- PP-Dol(-a1)GlcNAc(4-b1)GlcNAc(4-b1)Man + GDP-D-mannose => PP-Dol(-a1)GlcNAc(4-b1)GlcNAc(4-b1)Man(3-a1)Man + GDP + H+ in the cytosol. alpha-1,3-mannosyltransferase (doldpglcnacglcnacmanman), encoded by Cre02.g095147.t1.1.
- PP-Dol(-a1)GlcNAc(4-b1)GlcNAc(4-b1)Man(3-a1)Man + GDP-D-mannose => PP-Dol(-a1)GlcNAc(4-b1)GlcNAc(4-b1)Man[(6-a1)Man](3-a1)Man + GDP + H+ in the cytosol. alpha-1,6-mannosyltransferase (doldpglcnacglcnacman(man)man), encoded by Cre02.g095147.t1.1.
- PP-Dol(-a1)GlcNAc(4-b1)GlcNAc(4-b1)Man[(6-a1)Man](3-a1)Man + GDP-D-mannose => PP-Dol(-a1)GlcNAc(4-b1)GlcNAc(4-b1)Man[(6-a1)Man](3-a1)Man(2-a1)Man + GDP + H+ in the cytosol. alpha-1,2-mannosyltransferase (doldpglcnacglcnacman(man)manman), encoded by Cre01.g058521.t1.1.
- PP-Dol(-a1)GlcNAc(4-b1)GlcNAc(4-b1)Man[(6-a1)Man](3-a1)Man(2-a1)Man + GDP-D-mannose => PP-Dol(-a1)GlcNAc(4-b1)GlcNAc(4-b1)Man[(6-a1)Man](3-a1)Man(2-a1)Man(2-a1)Man + GDP + H+ in the cytosol. alpha-1,2-mannosyltransferase (doldpglcnacglcnacman(man)manmanman), encoded by Cre01.g058521.t1.1.
- PP-Dol(-a1)GlcNAc(4-b1)GlcNAc(4-b1)Man[(6-a1)Man](3-a1)Man(2-a1)Man(2-a1)Man + Dolichyl phosphate D-mannose => PP-Dol(-a1)GlcNAc(4-b1)GlcNAc(4-b1)Man[(6-a1)Man(3-a1)Man](3-a1)Man(2-a1)Man(2-a1)Man + Dolichol phosphate + H+ in the cytosol. dolichyl-phosphate-mannose-glycolipid alpha-mannosyltransferase (doldpglcnacglcnacman(manman)manmanman), no gene assigned.
- PP-Dol(-a1)GlcNAc(4-b1)GlcNAc(4-b1)Man[(6-a1)Man(3-a1)Man](3-a1)Man(2-a1)Man(2-a1)Man + Dolichyl phosphate D-mannose => PP-Dol(-a1)GlcNAc(4-b1)GlcNAc(4-b1)Man[(6-a1)Man(3-a1)Man(2-a1)Man](3-a1)Man(2-a1)Man(2-a1)Man + Dolichol phosphate + H+ in the cytosol. alpha-1,2-mannosyltransferase (doldpglcnacglcnacman(manmanman)manmanman), no gene assigned.
- PP-Dol(-a1)GlcNAc(4-b1)GlcNAc(4-b1)Man[(6-a1)Man(3-a1)Man(2-a1)Man](3-a1)Man(2-a1)Man(2-a1)Man + Dolichyl phosphate D-mannose => PP-Dol(-a1)GlcNAc(4-b1)GlcNAc(4-b1)Man[(6-a1)Man[(6-a1)Man](3-a1)Man(2-a1)Man](3-a1)Man(2-a1)Man(2-a1)Man + Dolichol phosphate + H+ in the cytosol. dolichyl-phosphate-mannose-glycolipid alpha-mannosyltransferase (doldpglcnacglcnacman(man(man)manman)manmanman), no gene assigned.
- PP-Dol(-a1)GlcNAc(4-b1)GlcNAc(4-b1)Man[(6-a1)Man[(6-a1)Man](3-a1)Man(2-a1)Man](3-a1)Man(2-a1)Man(2-a1)Man + Dolichyl phosphate D-mannose => PP-Dol(-a1)GlcNAc(4-b1)GlcNAc(4-b1)Man[(6-a1)Man[(6-a1)Man(2-a1)Man](3-a1)Man(2-a1)Man](3-a1)Man(2-a1)Man(2-a1)Man + Dolichol phosphate + H+ in the cytosol. alpha-1,2-mannosyltransferase (doldpglcnacglcnacman(man(manman)manman)manmanman), no gene assigned.
- PP-Dol(-a1)GlcNAc(4-b1)GlcNAc(4-b1)Man[(6-a1)Man[(6-a1)Man(2-a1)Man](3-a1)Man(2-a1)Man](3-a1)Man(2-a1)Man(2-a1)Man + Dolichyl beta-D-glucosyl phosphate => PP-Dol(-a1)GlcNAc(4-b1)GlcNAc(4-b1)Man[(6-a1)Man[(6-a1)Man(2-a1)Man](3-a1)Man(2-a1)Man](3-a1)Man(2-a1)Man(2-a1)Man(3-a1)Glc + Dolichol phosphate + H+ in the cytosol. alpha-1,3-glucosyltransferase (doldpglcnacglcnacman(man(manman)manman)manmanmanglc), encoded by Cre16.g690150.t1.2.
- PP-Dol(-a1)GlcNAc(4-b1)GlcNAc(4-b1)Man[(6-a1)Man[(6-a1)Man(2-a1)Man](3-a1)Man(2-a1)Man](3-a1)Man(2-a1)Man(2-a1)Man(3-a1)Glc + Dolichyl beta-D-glucosyl phosphate => PP-Dol(-a1)GlcNAc(4-b1)GlcNAc(4-b1)Man[(6-a1)Man[(6-a1)Man(2-a1)Man](3-a1)Man(2-a1)Man](3-a1)Man(2-a1)Man(2-a1)Man(3-a1)Glc(3-a1)Glc + Dolichol phosphate + H+ in the cytosol. alpha-1,3-glucosyltransferase (doldpglcnacglcnacman(man(manman)manman)manmanmanglcglc), encoded by Cre09.g414250.t1.1.
- PP-Dol(-a1)GlcNAc(4-b1)GlcNAc(4-b1)Man[(6-a1)Man[(6-a1)Man(2-a1)Man](3-a1)Man(2-a1)Man](3-a1)Man(2-a1)Man(2-a1)Man(3-a1)Glc(3-a1)Glc + Dolichyl beta-D-glucosyl phosphate => PP-Dol(-a1)GlcNAc(4-b1)GlcNAc(4-b1)Man[(6-a1)Man[(6-a1)Man(2-a1)Man](3-a1)Man(2-a1)Man](3-a1)Man(2-a1)Man(2-a1)Man(3-a1)Glc(3-a1)Glc(2-a1)Glc + Dolichol phosphate + H+ in the cytosol. alpha-1,2-glucosyltransferase (doldpglcnacglcnacman(man(manman)manman)manmanmanglcglcglc), no gene assigned.
- protein-linked asparagine residue (N-glycosylation site) + PP-Dol(-a1)GlcNAc(4-b1)GlcNAc(4-b1)Man[(6-a1)Man[(6-a1)Man(2-a1)Man](3-a1)Man(2-a1)Man](3-a1)Man(2-a1)Man(2-a1)Man(3-a1)Glc(3-a1)Glc(2-a1)Glc => Asn(-b1)GlcNAc(4-b1)GlcNAc(4-b1)Man[(6-a1)Man[(6-a1)Man(2-a1)Man](3-a1)Man(2-a1)Man](3-a1)Man(2-a1)Man(2-a1)Man(3-a1)Glc(3-a1)Glc(2-a1)Glc + Dolichyl diphosphate + 3 H+ in the cytosol. dolichyl-diphosphooligosaccharide-protein glycotransferase, encoded by (Cre12.g523300.t1.2 and Cre08.g368450.t1.2 and Cre14.g614100.t1.2 and Cre09.g387245.t1.1) or (Cre12.g523300.t1.2 and Cre08.g368450.t2.1 and Cre14.g614100.t1.2 and Cre09.g387245.t1.1) or (Cre12.g523300.t1.2 and Cre08.g368450.t1.2 and Cre14.g614100.t1.2 and Cre07.g330100.t1.2) or (Cre12.g523300.t1.2 and Cre08.g368450.t2.1 and Cre14.g614100.t1.2 and Cre07.g330100.t1.2).
- Asn(-b1)GlcNAc(4-b1)GlcNAc(4-b1)Man[(6-a1)Man[(6-a1)Man(2-a1)Man](3-a1)Man(2-a1)Man](3-a1)Man(2-a1)Man(2-a1)Man(3-a1)Glc(3-a1)Glc(2-a1)Glc + H2O => Asn(-b1)GlcNAc(4-b1)GlcNAc(4-b1)Man[(6-a1)Man[(6-a1)Man(2-a1)Man](3-a1)Man(2-a1)Man](3-a1)Man(2-a1)Man(2-a1)Man(3-a1)Glc(3-a1)Glc + alpha-D-glucose in the cytosol. mannosyl-oligosaccharide glucosidase (asnglcnacglcnacman(man(manman)manman)manmanmanglcglc) (glc-A), encoded by Cre13.g579734.t1.1.
- Asn(-b1)GlcNAc(4-b1)GlcNAc(4-b1)Man[(6-a1)Man[(6-a1)Man(2-a1)Man](3-a1)Man(2-a1)Man](3-a1)Man(2-a1)Man(2-a1)Man(3-a1)Glc(3-a1)Glc + H2O => Asn(-b1)GlcNAc(4-b1)GlcNAc(4-b1)Man[(6-a1)Man[(6-a1)Man(2-a1)Man](3-a1)Man(2-a1)Man](3-a1)Man(2-a1)Man(2-a1)Man(3-a1)Glc + alpha-D-glucose in the cytosol. glucan 1,3-alpha-glucosidase (asnglcnacglcnacman(man(manman)manman)manmanmanglc) (glc-A), encoded by Cre03.g190500.t1.2.
- Asn(-b1)GlcNAc(4-b1)GlcNAc(4-b1)Man[(6-a1)Man[(6-a1)Man(2-a1)Man](3-a1)Man(2-a1)Man](3-a1)Man(2-a1)Man(2-a1)Man(3-a1)Glc + H2O => Asn(-b1)GlcNAc(4-b1)GlcNAc(4-b1)Man[(6-a1)Man[(6-a1)Man(2-a1)Man](3-a1)Man(2-a1)Man](3-a1)Man(2-a1)Man(2-a1)Man + alpha-D-glucose in the cytosol. glucan 1,3-alpha-glucosidase (asnglcnacglcnacman(man(manman)manman)manmanman) (glc-A), encoded by Cre03.g190500.t1.2.
- Asn(-b1)GlcNAc(4-b1)GlcNAc(4-b1)Man[(6-a1)Man[(6-a1)Man(2-a1)Man](3-a1)Man(2-a1)Man](3-a1)Man(2-a1)Man(2-a1)Man + 4 H2O => Asn(-b1)GlcNAc(4-b1)GlcNAc(4-b1)Man[(6-a1)Man[(6-a1)Man](3-a1)Man](3-a1)Man + 4 D-Mannose in the cytosol. mannosyl-oligosaccharide 1,2-alpha-mannosidase (asnglcnacglcnacman(man(man)man)man), encoded by Cre07.g336600.t1.1 or Cre07.g336600.t2.1 or Cre06.g301600.t1.1.
- Asn(-b1)GlcNAc(4-b1)GlcNAc(4-b1)Man[(6-a1)Man[(6-a1)Man](3-a1)Man](3-a1)Man + 2 H2O => Asn(-b1)GlcNAc(4-b1)GlcNAc(4-b1)Man[(6-a1)Man](3-a1)Man + 2 D-Mannose in the cytosol. mannosyl-oligosaccharide 1,3-1,6-alpha-mannosidase (asnglcnacglcnacman(man)man), encoded by Cre10.g437950.t1.2.
- Asn(-b1)GlcNAc(4-b1)GlcNAc(4-b1)Man[(6-a1)Man[(6-a1)Man(2-a1)Man](3-a1)Man(2-a1)Man](3-a1)Man(2-a1)Man(2-a1)Man(3-a1)Glc + H2O => Asn(-b1)GlcNAc(4-b1)GlcNAc(4-b1)Man[(6-a1)Man[(6-a1)Man(2-a1)Man](3-a1)Man(2-a1)Man](3-a1)Man(2-a1)Man(2-a1)Man + beta-D-glucose in the cytosol. glucan 1,3-alpha-glucosidase (asnglcnacglcnacman(man(manman)manman)manmanman) (glc-B), encoded by Cre03.g190500.t1.2.
- Asn(-b1)GlcNAc(4-b1)GlcNAc(4-b1)Man[(6-a1)Man[(6-a1)Man(2-a1)Man](3-a1)Man(2-a1)Man](3-a1)Man(2-a1)Man(2-a1)Man(3-a1)Glc(3-a1)Glc + H2O => Asn(-b1)GlcNAc(4-b1)GlcNAc(4-b1)Man[(6-a1)Man[(6-a1)Man(2-a1)Man](3-a1)Man(2-a1)Man](3-a1)Man(2-a1)Man(2-a1)Man(3-a1)Glc + beta-D-glucose in the cytosol. glucan 1,3-alpha-glucosidase (asnglcnacglcnacman(man(manman)manman)manmanmanglc) (glc-B), encoded by Cre03.g190500.t1.2.
- Asn(-b1)GlcNAc(4-b1)GlcNAc(4-b1)Man[(6-a1)Man[(6-a1)Man(2-a1)Man](3-a1)Man(2-a1)Man](3-a1)Man(2-a1)Man(2-a1)Man(3-a1)Glc(3-a1)Glc(2-a1)Glc + H2O => Asn(-b1)GlcNAc(4-b1)GlcNAc(4-b1)Man[(6-a1)Man[(6-a1)Man(2-a1)Man](3-a1)Man(2-a1)Man](3-a1)Man(2-a1)Man(2-a1)Man(3-a1)Glc(3-a1)Glc + beta-D-glucose in the cytosol. mannosyl-oligosaccharide glucosidase (asnglcnacglcnacman(man(manman)manman)manmanmanglcglc) (glc-B), encoded by Cre13.g579734.t1.1.
- Dolichyl diphosphate + H2O => Dolichol phosphate + H+ + Phosphate in the cytosol. dolichyl-diphosphate phosphohydrolase (EC 3.6.1.43), encoded by Cre06.g295250.t1.1.
- Dolichol phosphate + GDP-D-mannose => Dolichyl phosphate D-mannose + GDP in the cytosol. dolichyl-phosphate beta-D-mannosyltransferase, encoded by Cre03.g150950.t1.1.
- Dolichol phosphate + 2 H+ + UDP-N-acetyl-D-glucosamine => PP-Dol(-a1)GlcNAc + UMP in the cytosol. UDP-GlcNAc:dolichyl-phosphate N-acetylglucosaminephosphotransferase, encoded by Cre16.g663100.t1.1.
- PP-Dol(-a1)GlcNAc + UDP-N-acetyl-D-glucosamine => PP-Dol(-a1)GlcNAc(4-b1)GlcNAc + H+ + UDP in the cytosol. UDP-GlcNAc:dolichyl-pyrophosphoryl-GlcNAc GlcNAc transferase, encoded by Cre13.g585850.t1.2 or Cre16.g669950.t1.2.
- Dolichol phosphate + UDP-glucose => Dolichyl beta-D-glucosyl phosphate + UDP in the cytosol. dolichyl-phosphate beta-glucosyltransferase (EC 2.4.1.117), encoded by Cre16.g652850.t1.2.

Subsystem: N-Glycan biosynthesis